Glycerolipid metabolism in Gardnerella vaginalis
Subsystem of 2702.164 (emmamglass/bacterialvaginosis_interactions), a genome-scale metabolic model of Gardnerella vaginalis. It holds 4 reactions and 6 genes.
The model file names no subsystems; reactions are grouped by the subsystem or pathway that their identifiers have in BiGG, VMH, KEGG or MetaCyc, so a group may be only a fragment of its pathway.
Identifiers like ctet:BN906_02139 are KEGG genes, often of other species, which seem to stand in for this genome's matching genes.

- Diglucosyl-diacylglycerol + Phosphatidylglycerol <-> Glycerophosphoglycoglycerolipid + 1,2-Diacyl-sn-glycerol in the cytosol. Phosphatidylglycerol:Membrane-Derived-Oligosaccharide-D-Glucose Glycerophosphotransferase (EC 2.7.8.20), encoded by ctet:BN906_02139.
- 1,2-Diacyl-sn-glycerol + ATP <-> ADP + H+ + 1,2-diacyl-sn-glycerol 3-phosphate in the cytosol. ATP:1,2-diacylglycerol 3-phosphotransferase (EC 2.7.1.107), encoded by bdn:BBDE_0462 or apr:Apre_0330.
- UDP-glucose + 1,2-Diacyl-sn-glycerol <-> Glcbeta1->3acyl2Gro + UDP in the cytosol. UDPglucose:1,2-diacylglycerol 3-D-glucosyltransferase (EC 2.4.1.157, 2.4.1.336), encoded by gvg:HMPREF0421_20434.
- Glycerol-3-phosphate + H2O -> Glycerol + Phosphate in the cytosol. Sn-Glycerol-3-Phosphate Phosphohydrolase (EC 3.1.3.21), encoded by goq:ACH46_11765 or gvh:HMPREF9231_0959.